A KEGG organism pathway
Organism: Staphylococcus aureus subsp. aureus VC40 (Prokaryotes > Bacteria > Bacilli > Staphylococcus)
Derived from the reference map by orthology, which does not show that the pathway is active here.

## Reaction sequence 1
1. GTP => 2,5-Diamino-6-(5-phospho-D-ribosylamino)pyrimidin-4(3H)-one. GTP + 4 H2O <=> Formate + 2,5-Diamino-6-(5-phospho-D-ribosylamino)pyrimidin-4(3H)-one + 2 Orthophosphate (R00425, EC 3.5.4.25). Catalysed by 3,4-dihydroxy 2-butanone 4-phosphate synthase / GTP cyclohydrolase II: SAVC_08050.
2. 2,5-Diamino-6-(5-phospho-D-ribosylamino)pyrimidin-4(3H)-one => 5-Amino-6-(5'-phosphoribosylamino)uracil. 2,5-Diamino-6-(5-phospho-D-ribosylamino)pyrimidin-4(3H)-one + H2O <=> 5-Amino-6-(5'-phosphoribosylamino)uracil + Ammonia (R03459, EC 3.5.4.26). Catalysed by diaminohydroxyphosphoribosylaminopyrimidine deaminase / 5-amino-6-(5-phosphoribosylamino)uracil reductase: SAVC_08060.
3. 5-Amino-6-(5'-phosphoribosylamino)uracil => 5-Amino-6-(5'-phospho-D-ribitylamino)uracil. 5-Amino-6-(5'-phospho-D-ribitylamino)uracil + NADP+ <=> 5-Amino-6-(5'-phosphoribosylamino)uracil + NADPH + H+ (R03458, EC 1.1.1.193). Catalysed by diaminohydroxyphosphoribosylaminopyrimidine deaminase / 5-amino-6-(5-phosphoribosylamino)uracil reductase: SAVC_08060.
4. 5-Amino-6-(5'-phospho-D-ribitylamino)uracil => 5-Amino-6-(1-D-ribitylamino)uracil. 5-Amino-6-(5'-phospho-D-ribitylamino)uracil + H2O <=> 5-Amino-6-(1-D-ribitylamino)uracil + Orthophosphate (R07280, EC 3.1.3.104). Catalysed by 5-amino-6-(5-phospho-D-ribitylamino)uracil phosphatase: SAVC_04030.
5. New starting compound: D-Ribulose 5-phosphate => L-3,4-Dihydroxybutan-2-one 4-phosphate. D-Ribulose 5-phosphate <=> L-3,4-Dihydroxybutan-2-one 4-phosphate + Formate (R07281, EC 4.1.99.12). Catalysed by 3,4-dihydroxy 2-butanone 4-phosphate synthase / GTP cyclohydrolase II: SAVC_08050.
6. 5-Amino-6-(1-D-ribitylamino)uracil + L-3,4-Dihydroxybutan-2-one 4-phosphate => 6,7-Dimethyl-8-(D-ribityl)lumazine. 5-Amino-6-(1-D-ribitylamino)uracil + L-3,4-Dihydroxybutan-2-one 4-phosphate <=> 6,7-Dimethyl-8-(D-ribityl)lumazine + 2 H2O + Orthophosphate (R04457, EC 2.5.1.78). Catalysed by 6,7-dimethyl-8-ribityllumazine synthase: ribH (SAVC_08045).
7. 6,7-Dimethyl-8-(D-ribityl)lumazine => Riboflavin. 2 6,7-Dimethyl-8-(D-ribityl)lumazine <=> Riboflavin + 5-Amino-6-(1-D-ribitylamino)uracil (R00066, EC 2.5.1.9). Catalysed by riboflavin synthase: SAVC_08055.
8. Riboflavin => FMN. ATP + Riboflavin <=> ADP + FMN (R00549, EC 2.7.1.26). Catalysed by riboflavin kinase / FMN adenylyltransferase: SAVC_05525.
9. FMN => FAD. ATP + FMN <=> Diphosphate + FAD (R00161, EC 2.7.7.2). Catalysed by riboflavin kinase / FMN adenylyltransferase: SAVC_05525.

## Reaction sequence 2
1. Chorismate <=> Isochorismate (R01717, EC 5.4.4.2). Catalysed by menaquinone-specific isochorismate synthase: SAVC_04380.
2. Isochorismate => 2-Succinyl-5-enolpyruvyl-6-hydroxy-3-cyclohexene-1-carboxylate. Isochorismate + 2-Oxoglutarate <=> 2-Succinyl-5-enolpyruvyl-6-hydroxy-3-cyclohexene-1-carboxylate + CO2 (R08165, EC 2.2.1.9). Catalysed by 2-succinyl-5-enolpyruvyl-6-hydroxy-3-cyclohexene-1-carboxylate synthase: SAVC_04385.
3. 2-Succinyl-5-enolpyruvyl-6-hydroxy-3-cyclohexene-1-carboxylate => (1R,6R)-6-Hydroxy-2-succinylcyclohexa-2,4-diene-1-carboxylate. 2-Succinyl-5-enolpyruvyl-6-hydroxy-3-cyclohexene-1-carboxylate <=> (1R,6R)-6-Hydroxy-2-succinylcyclohexa-2,4-diene-1-carboxylate + Pyruvate (R08166, EC 4.2.99.20). Catalysed by 2-succinyl-6-hydroxy-2,4-cyclohexadiene-1-carboxylate synthase: SAVC_04390.
4. (1R,6R)-6-Hydroxy-2-succinylcyclohexa-2,4-diene-1-carboxylate => 2-Succinylbenzoate. 2-Succinylbenzoate + H2O <=> (1R,6R)-6-Hydroxy-2-succinylcyclohexa-2,4-diene-1-carboxylate (R04031, EC 4.2.1.113). Catalysed by o-succinylbenzoate synthase: SAVC_08190.
5. 2-Succinylbenzoate => 2-Succinylbenzoyl-CoA. ATP + 2-Succinylbenzoate + CoA <=> AMP + Diphosphate + 2-Succinylbenzoyl-CoA (R04030, EC 6.2.1.26). Catalysed by o-succinylbenzoate---CoA ligase: SAVC_08195.
6. 2-Succinylbenzoyl-CoA => 1,4-Dihydroxy-2-naphthoyl-CoA. 2-Succinylbenzoyl-CoA <=> 1,4-Dihydroxy-2-naphthoyl-CoA + H2O (R07263, EC 4.1.3.36). Catalysed by naphthoate synthase: SAVC_04395.
7. 1,4-Dihydroxy-2-naphthoyl-CoA => 1,4-Dihydroxy-2-naphthoate. 1,4-Dihydroxy-2-naphthoyl-CoA + H2O <=> 1,4-Dihydroxy-2-naphthoate + CoA (R07262, EC 3.1.2.28). Catalysed by 1,4-dihydroxy-2-naphthoyl-CoA hydrolase: SAVC_03895.
8. 1,4-Dihydroxy-2-naphthoate + all-trans-Polyprenyl diphosphate => Demethylmenaquinol. all-trans-Polyprenyl diphosphate + 1,4-Dihydroxy-2-naphthoate <=> Demethylmenaquinol + Diphosphate + CO2 (R10757, EC 2.5.1.74). Catalysed by 1,4-dihydroxy-2-naphthoate polyprenyltransferase: SAVC_04375.
9. Demethylmenaquinol => Menaquinol. Demethylmenaquinol + S-Adenosyl-L-methionine <=> Menaquinol + S-Adenosyl-L-homocysteine (R09736, EC 2.1.1.163). Catalysed by demethylmenaquinone methyltransferase / 2-methoxy-6-polyprenyl-1,4-benzoquinol methylase: ubiE (SAVC_06605).

## Reaction sequence 3
1. L-Glutamyl-tRNA(Glu) => (S)-4-Amino-5-oxopentanoate. L-Glutamyl-tRNA(Glu) + NADPH + H+ <=> (S)-4-Amino-5-oxopentanoate + tRNA(Glu) + NADP+ (R04109, EC 1.2.1.70). Catalysed by glutamyl-tRNA reductase: hemA (SAVC_07570).
2. (S)-4-Amino-5-oxopentanoate => 5-Aminolevulinate. 5-Aminolevulinate <=> (S)-4-Amino-5-oxopentanoate (R02272, EC 5.4.3.8). Catalysed by glutamate-1-semialdehyde 2,1-aminomutase: SAVC_07545, SAVC_08575.
3. 5-Aminolevulinate => Porphobilinogen. 2 5-Aminolevulinate <=> Porphobilinogen + 2 H2O (R00036, EC 4.2.1.24). Catalysed by porphobilinogen synthase: SAVC_07550.
4. Porphobilinogen => Hydroxymethylbilane. 4 Porphobilinogen + H2O <=> Hydroxymethylbilane + 4 Ammonia (R00084, EC 2.5.1.61). Catalysed by hydroxymethylbilane synthase: hemC (SAVC_07560).
5. Hydroxymethylbilane => Uroporphyrinogen III. Hydroxymethylbilane <=> Uroporphyrinogen III + H2O (R03165, EC 4.2.1.75). Catalysed by uroporphyrinogen-III synthase: SAVC_07555.
6. Uroporphyrinogen III => Coproporphyrinogen III. Uroporphyrinogen III <=> Coproporphyrinogen III + 4 CO2 (R03197, EC 4.1.1.37). Catalysed by uroporphyrinogen decarboxylase: hemE (SAVC_08400).
7. Coproporphyrinogen III => Coproporphyrin III. Coproporphyrinogen III + 3 Oxygen <=> Coproporphyrin III + 3 Hydrogen peroxide (R04178, EC 1.3.3.15). Catalysed by protoporphyrinogen/coproporphyrinogen III oxidase: SAVC_08390.
8. Coproporphyrin III => Fe-coproporphyrin III. Fe-coproporphyrin III + 2 H+ <=> Coproporphyrin III + Fe2+ (R11329, EC 4.99.1.9). Catalysed by protoporphyrin/coproporphyrin ferrochelatase: SAVC_08395.
9. Fe-coproporphyrin III => Heme. Fe-coproporphyrin III + 2 Hydrogen peroxide <=> Heme + 2 CO2 + 4 H2O (R11522, EC 1.3.98.5). Catalysed by hydrogen peroxide-dependent heme synthase: SAVC_02520.

## Reaction sequence 4 (genes listed for only part of it)
1. GTP => Formamidopyrimidine nucleoside triphosphate. GTP + H2O <=> Formamidopyrimidine nucleoside triphosphate (R00428, EC 3.5.4.16). Catalysed by GTP cyclohydrolase IB: SAVC_02420.
2. Formamidopyrimidine nucleoside triphosphate => 2,5-Diaminopyrimidine nucleoside triphosphate. Formamidopyrimidine nucleoside triphosphate + H2O <=> 2,5-Diaminopyrimidine nucleoside triphosphate + Formate (R05046, EC 3.5.4.16). Catalysed by GTP cyclohydrolase IB: SAVC_02420.
3. 2,5-Diaminopyrimidine nucleoside triphosphate <=> 2,5-Diamino-6-(5'-triphosphoryl-3',4'-trihydroxy-2'-oxopentyl)-amino-4-oxopyrimidine (R05048, EC 3.5.4.16). Catalysed by GTP cyclohydrolase IB: SAVC_02420.
4. 2,5-Diamino-6-(5'-triphosphoryl-3',4'-trihydroxy-2'-oxopentyl)-amino-4-oxopyrimidine => 7,8-Dihydroneopterin 3'-triphosphate. 7,8-Dihydroneopterin 3'-triphosphate + H2O <=> 2,5-Diamino-6-(5'-triphosphoryl-3',4'-trihydroxy-2'-oxopentyl)-amino-4-oxopyrimidine (R04639, EC 3.5.4.16). Catalysed by GTP cyclohydrolase IB: SAVC_02420.
5. 7,8-Dihydroneopterin 3'-triphosphate => Dihydroneopterin phosphate. Reaction R04638. No gene is listed for this step.
6. Dihydroneopterin phosphate => 7,8-Dihydroneopterin. Reaction R04621. No gene is listed for this step.
  Alternative to steps 5-6: 7,8-Dihydroneopterin 3'-triphosphate => 7,8-Dihydroneopterin. 7,8-Dihydroneopterin 3'-triphosphate + 3 H2O <=> 7,8-Dihydroneopterin + 3 Orthophosphate (R04620, EC 3.1.3.1). Catalysed by alkaline phosphatase: SAVC_12010.
7. 7,8-Dihydroneopterin => 6-(Hydroxymethyl)-7,8-dihydropterin. 7,8-Dihydroneopterin <=> Glycolaldehyde + 6-(Hydroxymethyl)-7,8-dihydropterin (R03504, EC 4.1.2.25). Catalysed by 7,8-dihydroneopterin aldolase/epimerase/oxygenase: SAVC_02160.
8. 6-(Hydroxymethyl)-7,8-dihydropterin => 6-Hydroxymethyl-7,8-dihydropterin diphosphate. ATP + 6-(Hydroxymethyl)-7,8-dihydropterin <=> AMP + 6-Hydroxymethyl-7,8-dihydropterin diphosphate (R03503, EC 2.7.6.3). Catalysed by 2-amino-4-hydroxy-6-hydroxymethyldihydropteridine diphosphokinase: SAVC_02165.
9. From the product of step 7: 6-(Hydroxymethyl)-7,8-dihydropterin => Dihydropteroate. 6-(Hydroxymethyl)-7,8-dihydropterin + 4-Aminobenzoate <=> Dihydropteroate + H2O (R03066, EC 2.5.1.15). Catalysed by dihydropteroate synthase: SAVC_02155.
10. From the product of step 8: 6-Hydroxymethyl-7,8-dihydropterin diphosphate => Dihydropteroate. 6-Hydroxymethyl-7,8-dihydropterin diphosphate + 4-Aminobenzoate <=> Diphosphate + Dihydropteroate (R03067, EC 2.5.1.15). Catalysed by dihydropteroate synthase: SAVC_02155.
11. Dihydropteroate => Dihydrofolate. ATP + Dihydropteroate + L-Glutamate <=> ADP + Orthophosphate + Dihydrofolate (R02237, EC 6.3.2.12, 6.3.2.17). Catalysed by dihydrofolate synthase / folylpolyglutamate synthase: SAVC_07525.
12. Dihydrofolate <=> Tetrahydrofolate. Tetrahydrofolate + NAD+ <=> Dihydrofolate + NADH + H+ (R00936, EC 1.5.1.3). Catalysed by dihydrofolate reductase: SAVC_06380. Alternatively: Tetrahydrofolate + NADP+ <=> Dihydrofolate + NADPH + H+ (R00939, EC 1.5.1.3). Catalysed by dihydrofolate reductase: SAVC_06380.

## Reaction sequence 5
1. UMP <=> UDP. ATP + UMP <=> ADP + UDP (R00158, EC 2.7.4.22). Catalysed by uridylate kinase: pyrH (SAVC_05455).
2. UDP <=> UTP. ATP + UDP <=> ADP + UTP (R00156, EC 2.7.4.6). Catalysed by nucleoside-diphosphate kinase: ndk (SAVC_06595).
3. UTP => CTP. ATP + UTP + Ammonia <=> ADP + Orthophosphate + CTP (R00571, EC 6.3.4.2). Catalysed by CTP synthase: pyrG (SAVC_09510). Alternatively: ATP + UTP + L-Glutamine + H2O <=> ADP + Orthophosphate + CTP + L-Glutamate (R00573, EC 6.3.4.2). Catalysed by CTP synthase: pyrG.
4. CTP <=> CDP. ATP + CDP <=> ADP + CTP (R00570, EC 2.7.4.6). Catalysed by nucleoside-diphosphate kinase: ndk.

## Reaction sequence 6
1. L-Valine <=> 3-Methyl-2-oxobutanoic acid. L-Valine + 2-Oxoglutarate <=> 3-Methyl-2-oxobutanoic acid + L-Glutamate (R01214, EC 2.6.1.42). Catalysed by branched-chain amino acid aminotransferase: SAVC_02360.
2. 3-Methyl-2-oxobutanoic acid => 2-Dehydropantoate. 5,10-Methylenetetrahydrofolate + 3-Methyl-2-oxobutanoic acid + H2O <=> Tetrahydrofolate + 2-Dehydropantoate (R01226, EC 2.1.2.11). Catalysed by 3-methyl-2-oxobutanoate hydroxymethyltransferase: panB (SAVC_11865).
3. 2-Dehydropantoate => (R)-Pantoate. (R)-Pantoate + NADP+ <=> 2-Dehydropantoate + NADPH + H+ (R02472, EC 1.1.1.169). Catalysed by 2-dehydropantoate 2-reductase: SAVC_11090, SAVC_11870.
4. New starting compound: L-Aspartate => beta-Alanine. L-Aspartate <=> beta-Alanine + CO2 (R00489, EC 4.1.1.11). Catalysed by aspartate 1-decarboxylase: SAVC_11855.
5. (R)-Pantoate + beta-Alanine => Pantothenate. ATP + (R)-Pantoate + beta-Alanine <=> AMP + Diphosphate + Pantothenate (R02473, EC 6.3.2.1). Catalysed by pantoate--beta-alanine ligase: panC (SAVC_11860).

## Reaction sequence 7
1. Pantothenate => D-4'-Phosphopantothenate. ATP + Pantothenate <=> ADP + D-4'-Phosphopantothenate (R03018, EC 2.7.1.33). Catalysed by type II pantothenate kinase: SAVC_09525.
2. D-4'-Phosphopantothenate => (R)-4'-Phosphopantothenoyl-L-cysteine. CTP + D-4'-Phosphopantothenate + L-Cysteine <=> CMP + Diphosphate + (R)-4'-Phosphopantothenoyl-L-cysteine (R04231, EC 6.3.2.5). Catalysed by phosphopantothenoylcysteine decarboxylase / phosphopantothenate---cysteine ligase: SAVC_05220.
3. (R)-4'-Phosphopantothenoyl-L-cysteine => Pantetheine 4'-phosphate. (R)-4'-Phosphopantothenoyl-L-cysteine <=> Pantetheine 4'-phosphate + CO2 (R03269, EC 4.1.1.36). Catalysed by phosphopantothenoylcysteine decarboxylase / phosphopantothenate---cysteine ligase: SAVC_05220.
4. Pantetheine 4'-phosphate => Dephospho-CoA. ATP + Pantetheine 4'-phosphate <=> Diphosphate + Dephospho-CoA (R03035, EC 2.7.7.3). Catalysed by pantetheine-phosphate adenylyltransferase: coaD (SAVC_04785).
5. Dephospho-CoA => CoA. ATP + Dephospho-CoA <=> ADP + CoA (R00130, EC 2.7.1.24). Catalysed by dephospho-CoA kinase: coaE (SAVC_07645).

## Reaction sequence 8
1. Pimeloyl-[acyl-carrier protein] => 8-Amino-7-oxononanoate. Pimeloyl-[acyl-carrier protein] + L-Alanine <=> 8-Amino-7-oxononanoate + Acyl-carrier protein + CO2 (R10124, EC 2.3.1.47). Catalysed by 8-amino-7-oxononanoate synthase: SAVC_10995.
2. New starting compound: Pimeloyl-CoA => 8-Amino-7-oxononanoate. Pimeloyl-CoA + L-Alanine <=> 8-Amino-7-oxononanoate + CoA + CO2 (R03210, EC 2.3.1.47). Catalysed by 8-amino-7-oxononanoate synthase: SAVC_10995.
3. 8-Amino-7-oxononanoate => 7,8-Diaminononanoate. S-Adenosyl-L-methionine + 8-Amino-7-oxononanoate <=> S-Adenosyl-4-methylthio-2-oxobutanoate + 7,8-Diaminononanoate (R03231, EC 2.6.1.62). Catalysed by adenosylmethionine---8-amino-7-oxononanoate aminotransferase: SAVC_11005.
4. 7,8-Diaminononanoate => Dethiobiotin. ATP + 7,8-Diaminononanoate + CO2 <=> ADP + Orthophosphate + Dethiobiotin (R03182, EC 6.3.3.3). Catalysed by dethiobiotin synthetase: SAVC_11010.
5. Dethiobiotin => Biotin. Dethiobiotin + Sulfur donor + 2 S-Adenosyl-L-methionine + 2 e- + 2 H+ <=> Biotin + 2 L-Methionine + 2 5'-Deoxyadenosine (R01078, EC 2.8.1.6). Catalysed by biotin synthase: SAVC_11000.

## Reaction sequence 9
1. GTP => (8S)-3',8-Cyclo-7,8-dihydroguanosine 5'-triphosphate. GTP + S-Adenosyl-L-methionine + Reduced acceptor <=> (8S)-3',8-Cyclo-7,8-dihydroguanosine 5'-triphosphate + 5'-Deoxyadenosine + L-Methionine + Acceptor (R09394, EC 4.1.99.22). Catalysed by GTP 3',8-cyclase: SAVC_10205.
2. (8S)-3',8-Cyclo-7,8-dihydroguanosine 5'-triphosphate => Precursor Z. (8S)-3',8-Cyclo-7,8-dihydroguanosine 5'-triphosphate + H2O <=> Precursor Z + Diphosphate (R11372, EC 4.6.1.17). Catalysed by cyclic pyranopterin monophosphate synthase: moaC (SAVC_10235).
3. Precursor Z => Molybdopterin. Precursor Z + 2 Thiocarboxy-[sulfur-carrier protein] <=> Molybdopterin + 2 Sulfur-carrier protein (R09395, EC 2.8.1.12). Catalysed by molybdopterin synthase catalytic subunit: SAVC_10220.
4. Molybdopterin => Adenylated molybdopterin. ATP + Molybdopterin <=> Diphosphate + Adenylated molybdopterin (R09726, EC 2.7.7.75). Catalysed by molybdopterin adenylyltransferase: SAVC_10240.
5. Adenylated molybdopterin => Molybdoenzyme molybdenum cofactor. Adenylated molybdopterin + Molybdate <=> Molybdoenzyme molybdenum cofactor + AMP + H2O (R09735, EC 2.10.1.1). Catalysed by molybdopterin molybdotransferase: SAVC_10230.

## Reaction sequence 10
1. IMP => N6-(1,2-Dicarboxyethyl)-AMP. GTP + IMP + L-Aspartate <=> GDP + Orthophosphate + N6-(1,2-Dicarboxyethyl)-AMP (R01135, EC 6.3.4.4). Catalysed by adenylosuccinate synthase: SAVC_00085.
2. N6-(1,2-Dicarboxyethyl)-AMP => AMP. N6-(1,2-Dicarboxyethyl)-AMP <=> Fumarate + AMP (R01083, EC 4.3.2.2). Catalysed by adenylosuccinate lyase: SAVC_08800.
3. AMP => ADP. ATP + AMP <=> 2 ADP (R00127, EC 2.7.4.3). Catalysed by adenylate kinase: adk (SAVC_10015).
4. ADP => ATP. ATP + NDP <=> ADP + Nucleoside triphosphate (R00331, EC 2.7.4.6). Catalysed by nucleoside-diphosphate kinase: ndk.

## Reaction sequence 11
1. Tetrahydrofolate => 5,10-Methylenetetrahydrofolate. 5,10-Methylenetetrahydrofolate + Glycine + H2O <=> Tetrahydrofolate + L-Serine (R00945, EC 2.1.2.1). Catalysed by glycine hydroxymethyltransferase: glyA (SAVC_09440).
2. 5,10-Methylenetetrahydrofolate <=> 5,10-Methenyltetrahydrofolate. 5,10-Methylenetetrahydrofolate + NADP+ <=> 5,10-Methenyltetrahydrofolate + NADPH (R01220, EC 1.5.1.5). Catalysed by methylenetetrahydrofolate dehydrogenase (NADP+) / methenyltetrahydrofolate cyclohydrolase: SAVC_04480.
3. 5,10-Methenyltetrahydrofolate <=> 10-Formyltetrahydrofolate. 5,10-Methenyltetrahydrofolate + H2O <=> 10-Formyltetrahydrofolate + H+ (R01655, EC 3.5.4.9). Catalysed by methylenetetrahydrofolate dehydrogenase (NADP+) / methenyltetrahydrofolate cyclohydrolase: SAVC_04480.
4. 10-Formyltetrahydrofolate => Tetrahydrofolate. Tetrahydrofolate + Formate + ATP <=> ADP + Orthophosphate + 10-Formyltetrahydrofolate (R00943, EC 6.3.4.3). Catalysed by formate--tetrahydrofolate ligase: SAVC_07870.

## Reaction sequence 12 (genes listed for only part of it)
1. L-Glutamate => L-Glutamyl-tRNA(Glu). tRNA(Glu) + L-Glutamate + ATP <=> L-Glutamyl-tRNA(Glu) + Diphosphate + AMP (R05578, EC 6.1.1.24). Catalysed by nondiscriminating glutamyl-tRNA synthetase: gltX (SAVC_02225).
2. L-Glutamyl-tRNA(Glu) => (S)-4-Amino-5-oxopentanoate. Reaction R04109 (hemA), as in step 1 of reaction sequence 3.
3. (S)-4-Amino-5-oxopentanoate => 5-Aminolevulinate. Reaction R02272 (SAVC_07545, SAVC_08575), as in step 2 of reaction sequence 3.
4. 5-Aminolevulinate => Porphobilinogen. Reaction R00036 (SAVC_07550), as in step 3 of reaction sequence 3.
5. Porphobilinogen => Hydroxymethylbilane. Reaction R00084 (hemC), as in step 4 of reaction sequence 3.
6. Hydroxymethylbilane => Uroporphyrinogen III. Reaction R03165 (SAVC_07555), as in step 5 of reaction sequence 3.
7. Uroporphyrinogen III => Coproporphyrinogen III. Reaction R03197 (hemE), as in step 6 of reaction sequence 3.
8. Coproporphyrinogen III => Protoporphyrinogen IX. Reaction R03220 or R06895. No gene is listed for this step.
9. Protoporphyrinogen IX => Protoporphyrin. Protoporphyrinogen IX + 3 Oxygen <=> Protoporphyrin + 3 Hydrogen peroxide (R03222, EC 1.3.3.4). Catalysed by protoporphyrinogen/coproporphyrinogen III oxidase: SAVC_08390.
10. Protoporphyrin => Heme. Protoporphyrin + Fe2+ <=> Heme + 2 H+ (R00310, EC 4.98.1.1). Catalysed by protoporphyrin/coproporphyrin ferrochelatase: SAVC_08395.

## Reaction sequence 13 (genes listed for only part of it)
1. Malonyl-[acyl-carrier protein] => Malonyl-[acp] methyl ester. Reaction R09543. No gene is listed for this step.
2. Malonyl-[acp] methyl ester => 3-Ketoglutaryl-[acp] methyl ester. Malonyl-[acp] methyl ester + Malonyl-[acyl-carrier protein] <=> 3-Ketoglutaryl-[acp] methyl ester + CO2 + Acyl-carrier protein (R10115, EC 2.3.1.179). Catalysed by 3-oxoacyl-[acyl-carrier-protein] synthase II: SAVC_04090.
3. 3-Ketoglutaryl-[acp] methyl ester => 3-Hydroxyglutaryl-[acp] methyl ester. 3-Ketoglutaryl-[acp] methyl ester + NADPH + H+ <=> 3-Hydroxyglutaryl-[acp] methyl ester + NADP+ (R10116, EC 1.1.1.100). Catalysed by 3-oxoacyl-[acyl-carrier protein] reductase: SAVC_05320, SAVC_05565.
4. 3-Hydroxyglutaryl-[acp] methyl ester => Enoylglutaryl-[acp] methyl ester. 3-Hydroxyglutaryl-[acp] methyl ester <=> Enoylglutaryl-[acp] methyl ester + H2O (R10117, EC 4.2.1.59). Catalysed by 3-hydroxyacyl-[acyl-carrier-protein] dehydratase: fabZ (SAVC_09370).
5. Enoylglutaryl-[acp] methyl ester => Glutaryl-[acp] methyl ester. Enoylglutaryl-[acp] methyl ester + NADPH + H+ <=> Glutaryl-[acp] methyl ester + NADP+ (R10118, EC 1.3.1.10). Catalysed by enoyl-[acyl-carrier protein] reductase I: SAVC_04220.
6. Glutaryl-[acp] methyl ester => 3-Ketopimeloyl-[acp] methyl ester. Glutaryl-[acp] methyl ester + Malonyl-[acyl-carrier protein] <=> 3-Ketopimeloyl-[acp] methyl ester + CO2 + Acyl-carrier protein (R10119, EC 2.3.1.179). Catalysed by 3-oxoacyl-[acyl-carrier-protein] synthase II: SAVC_04090.
7. 3-Ketopimeloyl-[acp] methyl ester => 3-Hydroxypimeloyl-[acp] methyl ester. 3-Ketopimeloyl-[acp] methyl ester + NADPH + H+ <=> 3-Hydroxypimeloyl-[acp] methyl ester + NADP+ (R10120, EC 1.1.1.100). Catalysed by 3-oxoacyl-[acyl-carrier protein] reductase: SAVC_05320, SAVC_05565.
8. 3-Hydroxypimeloyl-[acp] methyl ester => Enoylpimeloyl-[acp] methyl ester. 3-Hydroxypimeloyl-[acp] methyl ester <=> Enoylpimeloyl-[acp] methyl ester + H2O (R10121, EC 4.2.1.59). Catalysed by 3-hydroxyacyl-[acyl-carrier-protein] dehydratase: fabZ.
9. Enoylpimeloyl-[acp] methyl ester => Pimeloyl-[acyl-carrier protein] methyl ester. Enoylpimeloyl-[acp] methyl ester + NADPH + H+ <=> Pimeloyl-[acyl-carrier protein] methyl ester + NADP+ (R10122, EC 1.3.1.10). Catalysed by enoyl-[acyl-carrier protein] reductase I: SAVC_04220.
10. Pimeloyl-[acyl-carrier protein] methyl ester => Pimeloyl-[acyl-carrier protein]. Reaction R09725. No gene is listed for this step.

## Reaction sequence 14 (genes listed for only part of it)
1. L-Glutamyl-tRNA(Glu) => (S)-4-Amino-5-oxopentanoate. Reaction R04109 (hemA), as in step 1 of reaction sequence 3.
2. (S)-4-Amino-5-oxopentanoate => 5-Aminolevulinate. Reaction R02272 (SAVC_07545, SAVC_08575), as in step 2 of reaction sequence 3.
3. 5-Aminolevulinate => Porphobilinogen. Reaction R00036 (SAVC_07550), as in step 3 of reaction sequence 3.
4. Porphobilinogen => Hydroxymethylbilane. Reaction R00084 (hemC), as in step 4 of reaction sequence 3.
5. Hydroxymethylbilane => Uroporphyrinogen III. Reaction R03165 (SAVC_07555), as in step 5 of reaction sequence 3.
6. Uroporphyrinogen III => Precorrin 2. 2 S-Adenosyl-L-methionine + Uroporphyrinogen III <=> 2 S-Adenosyl-L-homocysteine + Precorrin 2 (R03194, EC 2.1.1.107). Catalysed by uroporphyrin-III C-methyltransferase: SAVC_10860.
7. Precorrin 2 => Sirohydrochlorin. Precorrin 2 + NAD+ <=> Sirohydrochlorin + NADH + H+ (R03947, EC 1.3.1.76). Catalysed by precorrin-2 dehydrogenase: SAVC_11960.
8. Sirohydrochlorin => Siroheme. Reaction R02864. No gene is listed for this step.

## Reaction sequence 15
1. L-Glutamine => Carbamoyl phosphate. 2 ATP + L-Glutamine + HCO3- + H2O <=> 2 ADP + Orthophosphate + L-Glutamate + Carbamoyl phosphate (R00575, EC 6.3.5.5). Catalysed by carbamoyl-phosphate synthase large subunit: carB (SAVC_05180); carbamoyl-phosphate synthase small subunit: SAVC_05175.
2. Carbamoyl phosphate => N-Carbamoyl-L-aspartate. Carbamoyl phosphate + L-Aspartate <=> Orthophosphate + N-Carbamoyl-L-aspartate (R01397, EC 2.1.3.2). Catalysed by aspartate carbamoyltransferase catalytic subunit: pyrB (SAVC_05165).
3. N-Carbamoyl-L-aspartate => (S)-Dihydroorotate. (S)-Dihydroorotate + H2O <=> N-Carbamoyl-L-aspartate (R01993, EC 3.5.2.3). Catalysed by dihydroorotase: pyrC (SAVC_05170).
4. (S)-Dihydroorotate => Orotate. (S)-Dihydroorotate + Fumarate <=> Orotate + Succinate (R01867, EC 1.3.98.1). Catalysed by dihydroorotate dehydrogenase (fumarate): SAVC_11825.
5. Orotate + 5-Phospho-alpha-D-ribose 1-diphosphate => Orotidine 5'-phosphate. Orotidine 5'-phosphate + Diphosphate <=> Orotate + 5-Phospho-alpha-D-ribose 1-diphosphate (R01870, EC 2.4.2.10). Catalysed by orotate phosphoribosyltransferase: pyrE (SAVC_05190).
6. Orotidine 5'-phosphate => UMP. Orotidine 5'-phosphate <=> UMP + CO2 (R00965, EC 4.1.1.23). Catalysed by orotidine-5'-phosphate decarboxylase: SAVC_05185.

## Reaction sequence 16 (genes listed for only part of it)
1. Octanoyl-[acp] => [Lipoyl-carrier protein E2]-N6-octanoyl-L-lysine. Reaction R12427. No gene is listed for this step.
2. [Lipoyl-carrier protein E2]-N6-octanoyl-L-lysine => Enzyme N6-(dihydrolipoyl)lysine. [Lipoyl-carrier protein E2]-N6-octanoyl-L-lysine + [Fe-S] cluster scaffold protein carrying a [4Fe-4S]2+ cluster + 2 S-Adenosyl-L-methionine + 2 Reduced [2Fe-2S] ferredoxin + 8 H+ <=> Enzyme N6-(dihydrolipoyl)lysine + [Fe-S] cluster scaffold protein + 2 Hydrogen sulfide + 4 Fe2+ + 2 L-Methionine + 2 5'-Deoxyadenosine + 2 Oxidized [2Fe-2S] ferredoxin (R12423, EC 2.8.1.8). Catalysed by lipoyl synthase: SAVC_03800.
3. From the substrate of step 1: Octanoyl-[acp] => [Glycine cleavage system H]-N6-octanoyl-L-lysine. Reaction R12428. No gene is listed for this step.
4. [Glycine cleavage system H]-N6-octanoyl-L-lysine => Dihydrolipoylprotein. [Glycine cleavage system H]-N6-octanoyl-L-lysine + [Fe-S] cluster scaffold protein carrying a [4Fe-4S]2+ cluster + 2 S-Adenosyl-L-methionine + 2 Reduced [2Fe-2S] ferredoxin + 8 H+ <=> Dihydrolipoylprotein + [Fe-S] cluster scaffold protein + 2 Hydrogen sulfide + 4 Fe2+ + 2 L-Methionine + 2 5'-Deoxyadenosine + 2 Oxidized [2Fe-2S] ferredoxin (R12424, EC 2.8.1.8). Catalysed by lipoyl synthase: SAVC_03800.

## Further reactions
  Adenylyl-[sulfur-carrier protein] => Thiocarboxy-[sulfur-carrier protein]. [Enzyme]-S-sulfanylcysteine + Adenylyl-[sulfur-carrier protein] + Reduced acceptor <=> AMP + Thiocarboxy-[sulfur-carrier protein] + [Enzyme]-cysteine + Acceptor (R07461, EC 2.8.1.4). Catalysed by tRNA uracil 4-sulfurtransferase: SAVC_07785.
  4-Amino-2-methyl-5-(phosphooxymethyl)pyrimidine => 4-Amino-5-hydroxymethyl-2-methylpyrimidine diphosphate. ATP + 4-Amino-2-methyl-5-(phosphooxymethyl)pyrimidine <=> ADP + 4-Amino-5-hydroxymethyl-2-methylpyrimidine diphosphate (R04509, EC 2.7.4.7). Catalysed by hydroxymethylpyrimidine/phosphomethylpyrimidine kinase: SAVC_09345.
  4-Amino-5-hydroxymethyl-2-methylpyrimidine diphosphate + 2-(2-Carboxy-4-methylthiazol-5-yl)ethyl phosphate => Thiamin monophosphate. 4-Amino-5-hydroxymethyl-2-methylpyrimidine diphosphate + 2-(2-Carboxy-4-methylthiazol-5-yl)ethyl phosphate <=> Thiamin monophosphate + Diphosphate + CO2 (R10712, EC 2.5.1.3). Catalysed by thiamine-phosphate pyrophosphorylase: thiE (SAVC_09335).
  2-Methoxy-6-all-trans-polyprenyl-1,4-benzoquinol => 5-Methoxy-2-methyl-3-(all-trans-polyprenyl)benzene-1,4-diol. S-Adenosyl-L-methionine + 2-Methoxy-6-all-trans-polyprenyl-1,4-benzoquinol <=> S-Adenosyl-L-homocysteine + 5-Methoxy-2-methyl-3-(all-trans-polyprenyl)benzene-1,4-diol (R09737, EC 2.1.1.201). Catalysed by demethylmenaquinone methyltransferase / 2-methoxy-6-polyprenyl-1,4-benzoquinol methylase: ubiE.
  Nicotinate D-ribonucleotide => Deamino-NAD+. ATP + Nicotinate D-ribonucleotide <=> Diphosphate + Deamino-NAD+ (R03005, EC 2.7.7.18). Catalysed by nicotinate-nucleotide adenylyltransferase: SAVC_07225.
  Deamino-NAD+ => NAD+. ATP + Deamino-NAD+ + Ammonia <=> AMP + Diphosphate + NAD+ (R00189, EC 6.3.1.5). Catalysed by NAD+ synthase: nadE (SAVC_08825).
  D-Fructose 6-phosphate => D-Mannose 6-phosphate. D-Mannose 6-phosphate <=> D-Fructose 6-phosphate (R00772, EC 5.3.1.8). Catalysed by mannose-6-phosphate isomerase: SAVC_09590, SAVC_12090.
  D-Glucose 1-phosphate => UDP-glucose. UTP + D-Glucose 1-phosphate <=> Diphosphate + UDP-glucose (R00289, EC 2.7.7.9). Catalysed by UTP--glucose-1-phosphate uridylyltransferase: SAVC_11370.
  Thiamin monophosphate => Thiamine. Thiamin monophosphate + H2O <=> Thiamine + Orthophosphate (R02135, EC 3.1.3.1). Catalysed by alkaline phosphatase: SAVC_12010.
  Thiamine => Thiamin diphosphate. ATP + Thiamine <=> AMP + Thiamin diphosphate (R00619, EC 2.7.6.2). Catalysed by thiamine pyrophosphokinase: SAVC_05280.
  Pimelate => Pimeloyl-CoA. ATP + Pimelate + CoA <=> AMP + Diphosphate + Pimeloyl-CoA (R03209, EC 6.2.1.14). Catalysed by 6-carboxyhexanoate--CoA ligase: SAVC_10990.
  3-Aminopropanal => beta-Alanine. 3-Aminopropanal + NAD+ + H2O <=> beta-Alanine + NADH + H+ (R00904, EC 1.2.1.3). Catalysed by aldehyde dehydrogenase (NAD+): SAVC_00605, SAVC_09485.
  8-Amino-7-(carboxyamino)nonanoate => Dethiobiotin. 8-Amino-7-(carboxyamino)nonanoate + ATP <=> Dethiobiotin + ADP + Orthophosphate (R12934, EC 6.3.3.3). Catalysed by dethiobiotin synthetase: SAVC_11010.
  D-Ribose 5-phosphate + D-Glyceraldehyde 3-phosphate + L-Glutamine => Pyridoxal phosphate. D-Ribose 5-phosphate + D-Glyceraldehyde 3-phosphate + L-Glutamine <=> Pyridoxal phosphate + L-Glutamate + 3 H2O + Orthophosphate (R10089, EC 4.3.3.6). Catalysed by pyridoxal 5'-phosphate synthase pdxS subunit: SAVC_02180; pyridoxal 5'-phosphate synthase pdxT subunit: SAVC_02185.
  Chorismate => 4-Amino-4-deoxychorismate. Chorismate + L-Glutamine <=> 4-Amino-4-deoxychorismate + L-Glutamate (R01716, EC 2.6.1.85). Catalysed by para-aminobenzoate synthetase component II: SAVC_03200; para-aminobenzoate synthetase component I: SAVC_03205.
  4-Amino-4-deoxychorismate => 4-Aminobenzoate. 4-Amino-4-deoxychorismate <=> 4-Aminobenzoate + Pyruvate (R05553, EC 4.1.3.38). Catalysed by 4-amino-4-deoxychorismate lyase: SAVC_03210.
  Heme => Heme O. Heme + H2O + trans,trans-Farnesyl diphosphate <=> Heme O + Diphosphate (R07411, EC 2.5.1.141). Catalysed by heme o synthase: SAVC_04745.
  Heme O => Heme A. Heme O + H2O + 2 Acceptor <=> Heme A + 2 Reduced acceptor (R07412, EC 1.17.99.9). Catalysed by heme a synthase: SAVC_04740.
  GTP => 7,8-Dihydroneopterin 3'-triphosphate. GTP + H2O <=> 7,8-Dihydroneopterin 3'-triphosphate + Formate (R00424, EC 3.5.4.16). Catalysed by GTP cyclohydrolase IB: SAVC_02420.
  7,8-Dihydroneopterin 3'-triphosphate => 6-Pyruvoyltetrahydropterin. 7,8-Dihydroneopterin 3'-triphosphate <=> 6-Pyruvoyltetrahydropterin + Triphosphate (R04286, EC 4.2.3.12). Catalysed by 6-pyruvoyltetrahydropterin/6-carboxytetrahydropterin synthase: SAVC_03190.
  4-Methyl-5-(2-phosphooxyethyl)thiazole + 4-Amino-5-hydroxymethyl-2-methylpyrimidine diphosphate => Thiamin monophosphate. 4-Amino-5-hydroxymethyl-2-methylpyrimidine diphosphate + 4-Methyl-5-(2-phosphooxyethyl)thiazole <=> Diphosphate + Thiamin monophosphate (R03223, EC 2.5.1.3). Catalysed by thiamine-phosphate pyrophosphorylase: thiE.
  NAD+ => NADP+. ATP + NAD+ <=> ADP + NADP+ (R00104, EC 2.7.1.23). Catalysed by NAD+ kinase: ppnK (SAVC_04200).
  Dihydrofolate <=> Folate. Dihydrofolate + NAD+ <=> Folate + NADH + H+ (R02235, EC 1.5.1.3). Catalysed by dihydrofolate reductase: SAVC_06380.
  Folate => Tetrahydrofolate. Tetrahydrofolate + 2 NAD+ <=> Folate + 2 NADH + 2 H+ (R00937, EC 1.5.1.3). Catalysed by dihydrofolate reductase: SAVC_06380.
  Tetrahydrofolate <=> THF-L-glutamate. ATP + Tetrahydrofolate + L-Glutamate <=> ADP + Orthophosphate + THF-L-glutamate (R00942, EC 6.3.2.17). Catalysed by dihydrofolate synthase / folylpolyglutamate synthase: SAVC_07525.
  Folate => Tetrahydrofolate. Tetrahydrofolate + 2 NADP+ <=> Folate + 2 NADPH + 2 H+ (R00940, EC 1.5.1.3). Catalysed by dihydrofolate reductase: SAVC_06380.
  Dihydrofolate <=> Folate. Dihydrofolate + NADP+ <=> Folate + NADPH + H+ (R02236, EC 1.5.1.3). Catalysed by dihydrofolate reductase: SAVC_06380.
  Thiamine => 5-(2-Hydroxyethyl)-4-methylthiazole + 4-Amino-5-hydroxymethyl-2-methylpyrimidine. Thiamine + H2O <=> 4-Amino-5-hydroxymethyl-2-methylpyrimidine + 5-(2-Hydroxyethyl)-4-methylthiazole + H+ (R02133, EC 3.5.99.2). Catalysed by thiaminase (transcriptional activator TenA): SAVC_09350.
  4-Amino-5-hydroxymethyl-2-methylpyrimidine => 4-Amino-2-methyl-5-(phosphooxymethyl)pyrimidine. ATP + 4-Amino-5-hydroxymethyl-2-methylpyrimidine <=> ADP + 4-Amino-2-methyl-5-(phosphooxymethyl)pyrimidine (R03471, EC 2.7.1.49). Catalysed by hydroxymethylpyrimidine/phosphomethylpyrimidine kinase: SAVC_09345.
  5-(2-Hydroxyethyl)-4-methylthiazole => 4-Methyl-5-(2-phosphooxyethyl)thiazole. ATP + 5-(2-Hydroxyethyl)-4-methylthiazole <=> ADP + 4-Methyl-5-(2-phosphooxyethyl)thiazole (R04448, EC 2.7.1.50). Catalysed by hydroxyethylthiazole kinase: SAVC_09340.
  Enzyme N6-(dihydrolipoyl)lysine <=> Enzyme N6-(lipoyl)lysine. Enzyme N6-(dihydrolipoyl)lysine + NAD+ <=> Enzyme N6-(lipoyl)lysine + NADH + H+ (R07618, EC 1.8.1.4). Catalysed by dihydrolipoyl dehydrogenase: SAVC_04640, SAVC_06840.
  Pyridoxal <=> Pyridoxal phosphate. ATP + Pyridoxal <=> ADP + Pyridoxal phosphate (R00174, EC 2.7.1.35). Catalysed by pyridoxine kinase: SAVC_02485.
  L-Methionine => S-Adenosyl-L-methionine. Orthophosphate + Diphosphate + S-Adenosyl-L-methionine <=> ATP + L-Methionine + H2O (R00177, EC 2.5.1.6). Catalysed by S-adenosylmethionine synthetase: SAVC_08160.
  Nicotinate => Nicotinate D-ribonucleotide. Nicotinate D-ribonucleotide + Diphosphate + ADP + Orthophosphate <=> Nicotinate + 5-Phospho-alpha-D-ribose 1-diphosphate + ATP + H2O + H+ (R01724, EC 6.3.4.21). Catalysed by nicotinate phosphoribosyltransferase: SAVC_08830.
  Pyridoxine <=> Pyridoxine phosphate. ATP + Pyridoxine <=> ADP + Pyridoxine phosphate (R01909, EC 2.7.1.35). Catalysed by pyridoxine kinase: SAVC_02485.
  L-Cysteine => [Enzyme]-S-sulfanylcysteine. [Enzyme]-cysteine + L-Cysteine <=> [Enzyme]-S-sulfanylcysteine + L-Alanine (R07460, EC 2.8.1.7). Catalysed by cysteine desulfurase: SAVC_07360, SAVC_07790.
  7,8-Dihydrobiopterin => Tetrahydrobiopterin. Tetrahydrobiopterin + NADP+ <=> 7,8-Dihydrobiopterin + NADPH + H+ (R11765, EC 1.5.1.3). Catalysed by dihydrofolate reductase: SAVC_06380.
  THF-polyglutamate <=> THF-polyglutamate. ATP + THF-polyglutamate(n) + L-Glutamate <=> ADP + Orthophosphate + THF-polyglutamate(n+1) (R04241, EC 6.3.2.17). Catalysed by dihydrofolate synthase / folylpolyglutamate synthase: SAVC_07525.

The pathway described above: Biosynthesis of cofactors - Staphylococcus aureus subsp. aureus VC40
KEGG pathway suv01240
Class: Pathway map

## Modules complete in this genome
  Riboflavin biosynthesis, plants and bacteria, GTP => riboflavin/FMN/FAD (M00125)
  Tetrahydrofolate biosynthesis, GTP => THF (M00126)
  Adenine ribonucleotide biosynthesis, IMP => ADP,ATP (M00049)
  Pyrimidine ribonucleotide biosynthesis, UMP => UDP/UTP,CDP/CTP (M00052)
  C1-unit interconversion, prokaryotes (M00140)
  Menaquinone biosynthesis, chorismate (+ polyprenyl-PP) => menaquinol (M00116)
  Pantothenate biosynthesis, valine/L-aspartate => pantothenate (M00119)
  Coenzyme A biosynthesis, pantothenate => CoA (M00120)
  Biotin biosynthesis, pimeloyl-ACP/CoA => biotin (M00123)
  Biotin biosynthesis, BioW pathway, pimelate => pimeloyl-CoA => biotin (M00577)
  Lipoic acid biosynthesis, animals and bacteria, octanoyl-ACP => dihydrolipoyl-H => dihydrolipoyl-E2 (M00883)
  Molybdenum cofactor biosynthesis, GTP => molybdenum cofactor (M00880)
  Heme biosynthesis, bacteria, glutamyl-tRNA => coproporphyrin III => heme (M00926)
  Pyridoxal phosphate biosynthesis, R5P + glyceraldehyde-3P + glutamine => pyridoxal-P (M00916)
